iCN718 strain model 470.2668: Tryptophan metabolism
Organism: Acinetobacter baumannii strain 470.2668
11 reactions and 18 genes.

1. Tryptophanyl-tRNA synthetase (TRPTRS), EC 6.1.1.2
   ATP C10H12N5O13P3 + TRNA(Trp) + L-Tryptophan -> AMP C10H12N5O7P + Diphosphate + L-Tryptophanyl-tRNA(Trp)  (cytosol)
   Genes: ABAYE0788

2. Amidase (AMID3), EC 3.5.1.4
   H2O + Indole 3 acetamide C10H10N2O <-> Indole 3 acetate C10H8NO2 + Ammonium  (cytosol)
   Genes: ABAYE1700 or ABAYE2422

3. L-Formylkynurenine hydrolase (LFORKYNHYD), EC 3.7.1.3
   L Formylkynurenine C11H12N2O4 + H2O <-> L-Alanine + H+ + N-Formylanthranilate  (cytosol)
   Genes: ABAYE1599

4. Kynureninase (KYN), EC 3.7.1.3
   L Kynurenine C10H12N2O3 + H2O <-> L-Alanine + Anthranilate + H+  (cytosol)
   Genes: ABAYE1599

5. 3 Hydroxy L kynurenine hydrolase (HKYNH), EC 3.7.1.3
   H2O + 3 Hydroxy L kynurenine C10H12N2O4 <-> 3 Hydroxyanthranilate C7H7NO3 + L-Alanine  (cytosol)
   Genes: ABAYE1599

6. CTLSE
   2 3 Hydroxyanthranilate C7H7NO3 + 2 O2 -> Cinnavalinante + 2 Hydrogen peroxide  (cytosol)
   Genes: ABAYE2270 or ABAYE2342 or ABAYE3366

7. Indole 3 pyruvate decarboxylase (INDPYRD), EC 4.1.1.43, 4.1.1.74
   H+ + Indolepyruvate C11H8NO3 <-> CO2 + Indole 3 acetaldehyde C10H9NO  (cytosol)
   Genes: ABAYE1030

8. Aldehyde dehydrogenase (indole-3-acetaldehyde, NAD) (ALDD20x), EC 1.2.1.3
   H2O + Indole 3 acetaldehyde C10H9NO + NAD+ -> 2 H+ + Indole 3 acetate C10H8NO2 + NADH  (cytosol)
   Genes: ABAYE1028 or ABAYE1460 or ABAYE2333 or ABAYE2837

9. Aldehyde dehydrogenase  indole 3 acetaldehyde  NADP (ALDD20y), EC 1.2.1.5
   H2O + Indole 3 acetaldehyde C10H9NO + NADP+ -> 2 H+ + Indole 3 acetate C10H8NO2 + NADPH  (cytosol)
   Genes: ABAYE1028 or ABAYE1460 or ABAYE2333 or ABAYE2837

10. ODH2E
   2 Oxoadipate + CoA + NAD+ -> CO2 + Glutaryl-CoA mitochondria + NADH  (cytosol)
   Genes: ABAYE0780

11. MTFF
   5-Methyltetrahydrofolate + 3-(2-Aminoethyl)-1H-indol-5-ol <-> 5-Formyltetrahydrofolate + H2O + 5-MeOT  (cytosol)
   Genes: ABAYE0624 or ABAYE2481 or ABAYE2566 or ABAYE2771 or ABAYE2871